One subsystem of ModelinRefCondition_pgp183_9_12_15_c (bgoli/cbmpy-dev), a genome-scale metabolic model of an organism or community that the file does not name: 12 reactions.
The model file names no subsystems; reactions are grouped by the subsystem or pathway that their identifiers have in BiGG, VMH, KEGG or MetaCyc, so a group may be only a fragment of its pathway.

- ATP + 2-Amino-4-hydroxy-6-hydroxymethyl-7,8-dihydropteridine -> H+ + AMP + 2-Amino-4-hydroxy-6-hydroxymethyl-7,8-dihydropteridine diphosphate in the cytosol. 2-amino-4-hydroxy-6-hydroxymethyldihydropteridine diphosphokinase, no gene assigned.
- 2-Amino-4-hydroxy-6-hydroxymethyl-7,8-dihydropteridine diphosphate + 4-Aminobenzoate -> Diphosphate + Dihydropteroate in the cytosol. dihydropteroate synthase (EC 2.5.1.15), no gene assigned.
- H+ + 5-Formyltetrahydrofolate <-> H2O + 5,10-Methenyltetrahydrofolate in the cytosol. aminomethyltransferase, no gene assigned.
- H2O + 5,10-Methenyltetrahydrofolate <-> H+ + 10-Formyltetrahydrofolate in the cytosol. methenyltetrahydrofolate cyclohydrolase (EC 1.5.1.15, 3.5.4.9), no gene assigned.
- H2O + 10-Formyltetrahydrofolate -> H+ + 5,6,7,8-Tetrahydrofolate + Formate in the cytosol. formyltetrahydrofolate deformylase (EC 3.5.1.10), no gene assigned.
- ATP + 5,6,7,8-Tetrahydrofolate + Formate -> ADP + Phosphate + 10-Formyltetrahydrofolate in the cytosol. formate-tetrahydrofolate ligase (EC 6.3.4.3), no gene assigned.
- NAD+ + 5,6,7,8-Tetrahydrofolate + Glycine -> NADH + CO2 + Ammonium + 5,10-Methylenetetrahydrofolate in the cytosol. Glycine Cleavage System (EC 1.4.4.2, 1.8.1.4, 2.1.2.10), no gene assigned.
- 2 H+ + NADH + 5,10-Methylenetetrahydrofolate -> NAD+ + 5-Methyltetrahydrofolate in the cytosol. 5,10-methylenetetrahydrofolate reductase (NADH) (EC 1.5.1.20), no gene assigned.
- NADP+ + 5,10-Methylenetetrahydrofolate -> NADPH + 5,10-Methenyltetrahydrofolate in the cytosol. methylenetetrahydrofolate dehydrogenase (NADP) (EC 1.5.1.5), no gene assigned.
- NAD+ + 5,10-Methylenetetrahydrofolate -> NADH + 5,10-Methenyltetrahydrofolate in the cytosol. methylenetetrahydrofolate dehydrogenase (NAD) (EC 1.5.1.15), no gene assigned.
- ATP + L-Glutamate + 5,6,7,8-Tetrahydrofolate <-> ADP + H+ + Phosphate + Tetrahydrofolyl-[Glu](2) in the cytosol. Tetrahydrofolate_L-glutamate gamma-ligase (ADP-forming) (EC 6.3.2.17), no gene assigned.
- NAD+ + H2O + Glycolaldehyde -> 2 H+ + NADH + Glycolate in the cytosol. Glycolaldehyde dehydrogenase (EC 1.2.1.21), no gene assigned.

Subsystem: Folate Metabolism